Folate biosynthesis in Streptococcus salivarius (strain JIM8777)
Subsystem of Path2Models BMID000000142064, a genome-scale metabolic model of Streptococcus salivarius (strain JIM8777). It holds 24 reactions and 12 genes.
The model assigns no subsystems; reactions are grouped by the KEGG pathway of their KEGG reaction, so a group may be only a fragment of its pathway. Arrows are two-way because the pipeline did not curate directions.

1. dihydrofolate:NAD+ oxidoreductase (MNXR14999_i), EC 1.5.1.3
   H(+) + NADH(2-) + folate <-> dihydrofolate(2-) + NAD(+)  (intracellular)
   Genes: SALIVA_RS02915 [SALIVA_0589]

2. 5,6,7,8-tetrahydrofolate:NAD+ oxidoreductase (MNXR14705_i), EC 1.5.1.3
   H(+) + NADH(2-) + dihydrofolate(2-) <-> (6S)-5,6,7,8-tetrahydrofolate + NAD(+)  (intracellular)
   Genes: SALIVA_RS02915 [SALIVA_0589]

3. 5,6,7,8-tetrahydrofolate:NAD+ oxidoreductase (MNXR14706_i), EC 1.5.1.3
   2 H(+) + 2 NADH(2-) + folate <-> (6S)-5,6,7,8-tetrahydrofolate + 2 NAD(+)  (intracellular)
   Genes: SALIVA_RS02915 [SALIVA_0589]

4. 5,6,7,8-tetrahydrofolate:NADP+ oxidoreductase (MNXR1561_i), EC 1.5.1.3
   H(+) + dihydrofolate(2-) + NADPH <-> NADP(+) + (6S)-5,6,7,8-tetrahydrofolate  (intracellular)
   Genes: SALIVA_RS02915 [SALIVA_0589]

5. dihydrofolate:NADP+ oxidoreductase (MNXR2269_i), EC 1.5.1.3
   H(+) + NADPH + folate <-> dihydrofolate(2-) + NADP(+)  (intracellular)
   Genes: SALIVA_RS02915 [SALIVA_0589]

6. 7,8-dihydropteroate:L-glutamate ligase (ADP-forming) (MNXR32670_i), EC 6.3.2.12, 6.3.2.17
   H(+) + dihydrofolate(2-) + ADP + phosphate <-> ATP + L-glutamate + 7,8-dihydropteroate  (intracellular)
   Genes: SALIVA_RS01935 [SALIVA_0386] or SALIVA_RS07805 [SALIVA_1593]

7. 2-amino-4-hydroxy-6-hydroxymethyl-7,8-dihydropteridine-diphosphate:4-aminobenzoate 2-amino-4-hydroxydihydropteridine-6-methenyltransferase (MNXR55231_i), EC 2.5.1.15
   2-Amino-4-hydroxy-6-hydroxymethyl-7,8-dihydropteridine diphosphate + 4-aminobenzoate <-> diphosphate(3-) + 7,8-dihydropteroate  (intracellular)
   Genes: folP [SALIVA_1590]

8. 2-amino-4-hydroxy-6-hydroxymethyl-7,8-dihydropteridine:4-aminobenzoate 2-amino-4-hydroxydihydropteridine-6-methenyltransferase (MNXR1587_i), EC 2.5.1.15
   H2O + 7,8-dihydropteroate <-> 4-aminobenzoate + 2-amino-6-(hydroxymethyl)-7,8-dihydropteridin-4-ol  (intracellular)
   Genes: folP [SALIVA_1590]

9. ATP:2-amino-4-hydroxy-6-hydroxymethyl-7,8-dihydropteridine 6'-pyrophosphotransferase (MNXR55638_i), EC 2.7.6.3
   H(+) + 2-Amino-4-hydroxy-6-hydroxymethyl-7,8-dihydropteridine diphosphate + AMP <-> ATP + 2-amino-6-(hydroxymethyl)-7,8-dihydropteridin-4-ol  (intracellular)
   Genes: folK [SALIVA_1587]

10. 2-amino-4-hydroxy-6-(D-erythro-1,2,3-trihydroxypropyl)-7,8-dihydropteridine glycolaldehyde-lyase (MNXR1567_i), EC 4.1.2.25
   7,8-dihydroneopterin <-> glycolaldehyde + 2-amino-6-(hydroxymethyl)-7,8-dihydropteridin-4-ol  (intracellular)
   Genes: folB [SALIVA_1588]

11. 4-amino-4-deoxychorismate pyruvate-lyase (MNXR467_i), EC 4.1.3.38
   H(+) + pyruvate + 4-aminobenzoate <-> 4-amino-4-deoxychorismate(1-)  (intracellular)
   Genes: pabB [SALIVA_1250]

12. chorismate:L-glutamine aminotransferase (MNXR30623_i), EC 2.6.1.85
   chorismate(2-) + L-glutamine zwitterion <-> 4-amino-4-deoxychorismate(1-) + L-glutamate  (intracellular)
   Genes: pabB [SALIVA_1250]

13. Tetrahydrofolyl-[Glu](n):L-glutamate gamma-ligase (ADP-forming) (MNXR36005_i), EC 6.3.2.17
   Tetrahydrofolyl-[Glu](n) + ATP + L-glutamate <-> Tetrahydrofolyl-[Glu](n) + ADP + phosphate  (intracellular)
   Genes: SALIVA_RS01935 [SALIVA_0386] or SALIVA_RS07805 [SALIVA_1593]

14. Tetrahydrofolate:L-glutamate gamma-ligase (ADP-forming) (MNXR55940_i), EC 6.3.2.17
   ATP + (6S)-5,6,7,8-tetrahydrofolate + L-glutamate <-> a tetrahydrofolate-glutamate + ADP + phosphate  (intracellular)
   Genes: SALIVA_RS01935 [SALIVA_0386] or SALIVA_RS07805 [SALIVA_1593]

15. 5,6,7,8-tetrahydrofolate:NADP+ oxidoreductase (MNXR14707_i), EC 1.5.1.3
   2 H(+) + 2 NADPH + folate <-> 2 NADP(+) + (6S)-5,6,7,8-tetrahydrofolate  (intracellular)
   Genes: SALIVA_RS02915 [SALIVA_0589]

16. 7-aminomethyl-7-carbaguanine:NADP+ oxidoreductase (MNXR8748_i), EC 1.7.1.13
   3 H(+) + 7-cyano-7-deazaguanine + 2 NADPH <-> 7-ammoniomethyl-7-deazaguanine + 2 NADP(+)  (intracellular)
   Genes: queF [SALIVA_1217]

17. GTP 8,9-hydrolase (MNXR59148_i), EC 3.5.4.16
   H(+) + H2O + GTP <-> Formamidopyrimidine nucleoside triphosphate  (intracellular)
   Genes: folE [SALIVA_1591]

18. formamidopyrimidine nucleoside triphosphate amidohydrolase (MNXR59764_i), EC 3.5.4.16
   H2O + Formamidopyrimidine nucleoside triphosphate <-> 2 H(+) + formate + triaminopyrimidine triphosphate  (intracellular)
   Genes: folE [SALIVA_1591]

19. 2,5-Diaminopyrimidine nucleoside triphosphate mutase (MNXR59765_i), EC 3.5.4.16
   H(+) + triaminopyrimidine triphosphate <-> 2,5-Diamino-6-(5'-triphosphoryl-3',4'-trihydroxy-2'-oxopentyl)- amino-4-oxopyrimidine  (intracellular)
   Genes: folE [SALIVA_1591]

20. 2-Amino-4-hydroxy-6-(erythro-1,2,3-trihydroxypropyl) dihydropteridine triphosphate hydrolase (MNXR59688_i), EC 3.5.4.16
   H(+) + H2O + 7,8-dihydroneopterin 3'-triphosphate(4-) <-> 2,5-Diamino-6-(5'-triphosphoryl-3',4'-trihydroxy-2'-oxopentyl)- amino-4-oxopyrimidine  (intracellular)
   Genes: folE [SALIVA_1591]

21. 7-carboxy-7-carbaguanine:ammonia ligase (ADP-forming) (MNXR19155_i), EC 6.3.4.20
   H(+) + H2O + 7-cyano-7-deazaguanine + ADP + phosphate <-> NH4(+) + ATP + 7-carboxy-7-deazaguanine  (intracellular)
   Genes: queC [SALIVA_1220]

22. 6-carboxy-5,6,7,8-tetrahydropterin ammonia-lyase (MNXR61298_i), EC 4.3.99.3
   H(+) + 6-carboxy-5,6,7,8-tetrahydropterin <-> NH4(+) + 7-carboxy-7-deazaguanine  (intracellular)
   Genes: queE [SALIVA_1218]

23. 2-amino-4-hydroxy-6-(erythro-1,2,3-trihydroxypropyl) dihydropteridine triphosphate lyase (MNXR4511_i), EC 4.2.3.12
   H(+) + triphosphate(4-) + 6-pyruvoyl-5,6,7,8-tetrahydropterin <-> H(+) + 7,8-dihydroneopterin 3'-triphosphate(4-)  (intracellular)
   Genes: queD [SALIVA_1219]

24. 7,8-dihydroneopterin 3'-triphosphate acetaldehyde-lyase (6-carboxy-5,6,7,8-tetrahydropterin and triphosphate-forming) (MNXR19140_i), EC 4.1.2.50
   H(+) + H2O + 7,8-dihydroneopterin 3'-triphosphate(4-) <-> 2 H(+) + 6-carboxy-5,6,7,8-tetrahydropterin + triphosphate(4-) + acetaldehyde  (intracellular)
   Genes: queD [SALIVA_1219]

Genes: SALIVA_RS02915, pabB, SALIVA_RS01935, SALIVA_RS07805, folP, folK, folB, folE, queD, queE, queC, queF